filtered-Reactions.tbl (DriesClose/Validation-PaRMMoSaHN): gluconeogenesis I
Organism: an organism or community that the file does not name
18 reactions and 12 genes.

1. (S)-malate:NAD+ oxidoreductase (decarboxylating) (rxn00159_c0), EC 1.1.1.38
   NAD + L-Malate => CO2 + Pyruvate + NADH  (cytosol)
   Genes: KDHFCO_08495
   KEGG R00214; MetaNetX MNXR101446

2. oxaloacetate carboxy-lyase (pyruvate-forming) (rxn00162_c0), EC 1.1.1.38
   H+ + Oxaloacetate => CO2 + Pyruvate  (cytosol)
   Genes: KDHFCO_03370
   KEGG R00217; MetaNetX MNXR102097

3. 2-phospho-D-glycerate hydro-lyase (phosphoenolpyruvate-forming) (rxn00459_c0), EC 4.2.1.11
   2-Phospho-D-glycerate <=> H2O + Phosphoenolpyruvate  (cytosol)
   Genes: KDHFCO_01500 or KDHFCO_01505 or KDHFCO_03280
   KEGG R00658; MetaNetX MNXR97932

4. D-Fructose-1,6-bisphosphate 1-phosphohydrolase (rxn00549_c0), EC 3.1.3.11
   H2O + D-fructose-1,6-bisphosphate => Phosphate + D-fructose-6-phosphate  (cytosol)
   Genes: KDHFCO_01395
   KEGG R00762; MetaNetX MNXR106670

5. D-glucose-6-phosphate aldose-ketose-isomerase (rxn00558_c0), EC 5.3.1.9
   D-glucose-6-phosphate <=> D-fructose-6-phosphate  (cytosol)
   Genes: KDHFCO_12730
   KEGG R00771; MetaNetX MNXR106678

6. beta-D-Glucose 6-phosphate ketol-isomerase (rxn02380_c0), EC 5.3.1.9
   beta-D-Glucose 6-phosphate <=> D-fructose-6-phosphate  (cytosol)
   Genes: KDHFCO_12730

7. D-fructose-1,6-bisphosphate D-glyceraldehyde-3-phosphate-lyase (glycerone-phosphate-forming) (rxn00786_c0), EC 4.1.2.13, 4.1.2.7
   D-fructose-1,6-bisphosphate <=> Glycerone-phosphate + Glyceraldehyde3-phosphate  (cytosol)
   Genes: KDHFCO_11230
   KEGG R01068; MetaNetX MNXR99459

8. D-glyceraldehyde-3-phosphate aldose-ketose-isomerase (rxn00747_c0), EC 5.3.1.1
   Glyceraldehyde3-phosphate <=> Glycerone-phosphate  (cytosol)
   Genes: KDHFCO_07435
   KEGG R01015; MetaNetX MNXR104918

9. Sedoheptulose 1,7-bisphosphate D-glyceraldehyde-3-phosphate-lyase (rxn01334_c0), EC 4.1.2.13, 4.1.2.7
   Sedoheptulose 1,7-bisphosphate <=> Glycerone-phosphate + D-Erythrose4-phosphate  (cytosol)
   Genes: KDHFCO_11230
   KEGG R01829; MetaNetX MNXR99461

10. D-Fructose 1-phosphate D-glyceraldehyde-3-phosphate-lyase (rxn01870_c0), EC 4.1.2.13, 4.1.2.7
   D-fructose-1-phosphate <=> Glycerone-phosphate + D-Glyceraldehyde  (cytosol)
   Genes: KDHFCO_11230
   KEGG R02568; MetaNetX MNXR99460

11. beta-D-fructose-1,6-bisphosphate D-glyceraldehyde-3-phosphate-lyase (glycerone-phosphate-forming) (rxn15116_c0), EC 4.1.2.13, 4.1.2.7
   1,6-di-O-phosphonato-beta-D-fructofuranose <=> Glycerone-phosphate + Glyceraldehyde3-phosphate  (cytosol)
   Genes: KDHFCO_11230

12. D-Glyceraldehyde-3-phosphate:NAD+ oxidoreductase(phosphorylating) (rxn00781_c0), EC 1.2.1.12
   Phosphate + NAD + Glyceraldehyde3-phosphate <=> H+ + NADH + 1,3-Bisphospho-D-glycerate  (cytosol)
   Genes: KDHFCO_02840 or KDHFCO_13210
   KEGG R01061; MetaNetX MNXR100040

13. ATP:3-phospho-D-glycerate 1-phosphotransferase (rxn01100_c0), EC 2.7.2.3
   ATP + 3-Phosphoglycerate <=> ADP + 1,3-Bisphospho-D-glycerate  (cytosol)
   Genes: KDHFCO_01325
   KEGG R01512; MetaNetX MNXR102538

14. alpha-D-Glucose 6-phosphate ketol-isomerase (rxn01977_c0), EC 5.3.1.9
   D-glucose-6-phosphate <=> beta-D-Glucose 6-phosphate  (cytosol)
   Genes: KDHFCO_12730

15. 3-Phospho-D-erythronate hydro-lyase (rxn02936_c0), EC 4.2.1.11
   3-Phospho-D-erythronate <=> H2O + Phosphoenol-4-deoxy-3-tetrulosonate  (cytosol)
   Genes: KDHFCO_01500 or KDHFCO_01505 or KDHFCO_03280
   KEGG R04206; MetaNetX MNXR108733

16. alpha-D-Glucose 6-phosphate ketol-isomerase (rxn15364_c0), EC 5.3.1.9
   6-O-phosphonato-alpha-D-glucopyranose <=> 6-O-phosphonato-beta-D-fructofuranose  (cytosol)
   Genes: KDHFCO_12730

17. beta-D-Fructose 1,6-bisphosphate 1-phosphohydrolase (rxn15494_c0), EC 3.1.3.11
   H2O + 1,6-di-O-phosphonato-beta-D-fructofuranose => Phosphate + 6-O-phosphonato-beta-D-fructofuranose  (cytosol)
   Genes: KDHFCO_01395

18. Fructose-bisphosphatase (rxn33589_c0), EC 3.1.3.11
   H2O + 1,6-di-O-phosphonato-beta-D-fructofuranose => Phosphate + D-fructose-6-phosphate  (cytosol)
   Genes: KDHFCO_01395